Vitamin B6 metabolism in Bartonella quintana RM-11
Subsystem of KBase model GCF_000294715.1, a genome-scale metabolic model of Bartonella quintana RM-11. It holds 8 reactions and 6 genes.
The model file names no subsystems; reactions are grouped by the subsystem or pathway that their identifiers have in BiGG, VMH, KEGG or MetaCyc, so a group may be only a fragment of its pathway.

- 1-deoxy-D-xylulose5-phosphate + 3-Amino-2-oxopropyl phosphate → 2 H2O + Phosphate + H+ + Pyridoxine phosphate in the cytosol. pyridoxine 5'-phosphate synthase (EC 2.6.99.2), encoded by RM11_RS04280.
- O2 + Pyridoxine phosphate → Pyridoxal phosphate + H2O2 in the cytosol. Pyridoxine 5-phosphate:oxygen oxidoreductase (deaminating) (EC 1.4.3.5), encoded by RM11_RS01780.
- H2O + NAD + D-Erythrose4-phosphate → NADH + 2 H+ + 4-Phosphoerythronate in the cytosol. D-erythrose 4-phosphate:NAD+ oxidoreductase (EC 1.2.1.72), encoded by RM11_RS05975.
- H2O + O2 + Pyridoxamine phosphate → NH3 + Pyridoxal phosphate + H2O2 in the cytosol. Pyridoxamine-5'-phosphate:oxygen oxidoreductase (deaminating) (EC 1.4.3.5), encoded by RM11_RS01780.
- NAD + 4-(Phosphonooxy)-threonine ⇌ NADH + H+ + 2-Amino-3-oxo-4-phosphonooxybutyrate in the cytosol. NAD-dependent threonine 4-phosphate dehydrogenase (EC 1.1.1.262), encoded by RM11_RS02350.
- H2O + 4-(Phosphonooxy)-threonine → Phosphate + 4-Hydroxy-L-threonine in the cytosol. O-Phospho-4-hydroxy-L-threonine phospho-lyase (adding water) (EC 4.2.3.1), encoded by RM11_RS01890.
- 2-Oxoglutarate + 4-(Phosphonooxy)-threonine ⇌ L-Glutamate + 2-Oxo-3-hydroxy-4-phosphobutanoate in the cytosol. O-Phospho-4-hydroxy-L-threonine:2-oxoglutarate aminotransferase (EC 2.6.1.52), encoded by RM11_RS01380.
- L-Glutamine + Glyceraldehyde3-phosphate + D-Ribulose5-phosphate → 3 H2O + Phosphate + Pyridoxal phosphate + L-Glutamate + H+ in the cytosol. Pyridoxal 5-phosphate synthase, no gene assigned.

Genes: RM11_RS04280, RM11_RS05975, RM11_RS01780, RM11_RS02350, RM11_RS01890, RM11_RS01380